Galactose metabolism in Helicobacter pylori Hp M4
Subsystem of AGORA2 Helicobacter pylori Hp M4, a genome-scale metabolic model of Helicobacter pylori Hp M4, version 2.01. It holds 4 reactions and 8 genes.
Reactions are grouped by the subsystem they have in other AGORA2 strains.

- 2-Dehydro-3-deoxy-D-galactonate 6-phosphate <-> Glyceraldehyde 3-phosphate + Pyruvate in the cytoplasm. 2-dehydro-3-deoxy-6-phosphogalactonate aldolase (EC 4.1.2.21), encoded by WP_000850843.1 or DV52_RS00375 or DV52_RS05250. MetaNetX MNXR55208.
- D-Glucose 1-phosphate + H+ + UTP <-> Diphosphate + UDPglucose in the cytoplasm. UTP-Glucose-1-Phosphate Uridylyltransferase (EC 2.7.7.9), encoded by WP_000591518.1 or DV52_RS03990. MetaNetX MNXR69105.
- UDPglucose <-> UDP-D-galactose(2-) in the cytoplasm. UDPglucose 4-Epimerase (EC 5.1.3.2), encoded by DV52_RS04385 or WP_001196161.1. KEGG R00291; MetaNetX MNXR105057.
- 1,4-Lactone + H2O <-> 4-Hydroxyacid + H+ in the cytoplasm. 1,4-Lactone hydroxyacylhydrolase, encoded by WP_000174026.1.